Terpenoid backbone biosynthesis in an organism or community that the file does not name
Subsystem of 2014_08_21_two_models (marichards/methanococcus), a genome-scale metabolic model of an organism or community that the file does not name. It holds 10 reactions and 5 genes.
The model file names no subsystems; reactions are grouped by the subsystem or pathway that their identifiers have in BiGG, VMH, KEGG or MetaCyc, so a group may be only a fragment of its pathway.

1. Hexaprenyl-pyrophosphate-synthase (rxn13477_c0), EC 2.5.1.83
   3 PPi + all-trans-Hexaprenyl_diphosphate => 3 Isopentenyldiphosphate + Farnesyldiphosphate  (cytosol)

2. trans,trans-Farnesyl-diphosphate:isopentenyl-diphosphate (rxn01486_c0), EC 2.5.1.29
   Isopentenyldiphosphate + Farnesyldiphosphate => PPi + Geranylgeranyl_diphosphate  (cytosol)
   Genes: mmp0045

3. Geranyl-diphosphate:isopentenyl-diphosphate geranyltrans-transferase (rxn01466_c0), EC 2.5.1.10
   Isopentenyldiphosphate + Geranyldiphosphate <=> PPi + Farnesyldiphosphate  (cytosol)
   Genes: mmp0045 and mmp0045 and mmp0045

4. di-trans,poly-cis-Decaprenyl-diphosphate:isopentenyl-diphosphate (rxn04308_c0), EC 2.5.1.31
   7 Isopentenyldiphosphate + trans_trans_cis-Geranylgeranyl_diphosphate => 7 PPi + Bactoprenyl_diphosphate  (cytosol)
   Genes: mmp1345

5. Isopentenyl-diphosphate delta3-delta2-isomerase (rxn00830_c0), EC 5.3.3.2
   Isopentenyldiphosphate <=> DMAPP  (cytosol)
   Genes: mmp0043

6. Dimethylallyl-diphosphate:isopentenyl-diphosphate (rxn01213_c0), EC 2.5.1.1
   Isopentenyldiphosphate + DMAPP <=> PPi + Geranyldiphosphate  (cytosol)
   Genes: mmp0045 and mmp0045 and mmp0045

7. (R)-Mevalonate:NADP+ oxidoreductase (CoA acylating) (rxn01501_c0), EC 1.1.1.34
   2 H + 2 NADPH + HMG-CoA => CoA + 2 NADP + Mevalonic_acid  (cytosol)
   Genes: mmp0087

8. ATP:(R)-mevalonate 5-phosphotransferase (rxn01607_c0), EC 2.7.1.36
   ATP + Mevalonic_acid <=> ADP + 5-phosphomevalonate  (cytosol)
   Genes: mmp1335

9. ATP:(R)-5-phosphomevalonate phosphotransferase (rxn02322_c0), EC 2.7.4.2
   ATP + 5-phosphomevalonate => ADP + 5-diphosphomevalonate  (cytosol)
   Genes: mmp1335

10. ATP:(R)-5-diphosphomevalonate carboxy-lyase (dehydrating) (rxn00829_c0), EC 4.1.1.33
   ATP + 5-diphosphomevalonate => CO2 + Phosphate + ADP + Isopentenyldiphosphate  (cytosol)

Genes: mmp0045, mmp1345, mmp1335, mmp0043, mmp0087